filtered-Reactions.tbl (DriesClose/Validation-PaRMMoSaHN): 2,5-xylenol and 3,5-xylenol degradation
Organism: an organism or community that the file does not name
8 reactions and 1 gene.

1. 4-Hydroxybenzaldehyde:NADP+ oxidoreductase (rxn00958_c0), EC 1.2.1.7
   H2O + NADP + p-Hydroxybenzaldehyde ⇌ 2 H+ + NADPH + 4-Hydroxybenzoate  (cytosol)
   Genes: EGBHEG_12345

2. benzaldehyde:NADP+ oxidoreductase (rxn01033_c0), EC 1.2.1.7
   H2O + NADP + Benzaldehyde ⇌ 2 H+ + NADPH + Benzoate  (cytosol)
   Genes: EGBHEG_12345

3. p-Methylbenzaldehyde:NADP+ oxidoreductase (rxn03601_c0), EC 1.2.1.7
   H2O + NADP + p-Tolualdehyde ⇌ 2 H+ + NADPH + Toluate  (cytosol)
   Genes: EGBHEG_12345

4. Benzaldehyde dehydrogenase (rxn12782_c0), EC 1.2.1.7
   H2O + NAD + p-Tolualdehyde ⇌ 2 H+ + NADH + Toluate  (cytosol)
   Genes: EGBHEG_12345

5. rxn03934 (rxn03934_c0), EC 1.2.1.7
   H2O + NADP + o-Tolualdehyde ⇌ 2 H+ + NADPH + o-Toluate  (cytosol)
   Genes: EGBHEG_12345

6. rxn03935 (rxn03935_c0), EC 1.2.1.7
   H2O + NADP + m-Tolualdehyde ⇌ 2 H+ + NADPH + m-toluate  (cytosol)
   Genes: EGBHEG_12345

7. Benzaldehyde dehydrogenase (rxn12781_c0), EC 1.2.1.7
   H2O + NAD + m-Tolualdehyde ⇌ 2 H+ + NADH + m-toluate  (cytosol)
   Genes: EGBHEG_12345

8. 3-hydroxybenzaldehyde:NADP+ oxidoreductase (rxn07481_c0), EC 1.2.1.7
   H2O + NADP + 3-Hydroxybenzaldehyde ⇌ 2 H+ + NADPH + 3-Hydroxybenzoate  (cytosol)
   Genes: EGBHEG_12345